Citric acid cycle in Salmonella enterica subsp enterica serovar Typhi str Ty2
Subsystem of AGORA2 Salmonella enterica subsp enterica serovar Typhi str Ty2, a genome-scale metabolic model of Salmonella enterica subsp enterica serovar Typhi str Ty2, version 2.01. It holds 23 reactions and 37 genes.

1. aconitase (half-reaction A, Citrate hydro-lyase) (ACONTa), EC 4.2.1.3
   Citrate <-> cis-Aconitate + Water  (cytosol)
   Genes: T_RS00825 or (T_RS08275 and T_RS08275)
   MetaNetX MNXR443

2. aconitase (half-reaction B, Isocitrate hydro-lyase) (ACONTb), EC 4.2.1.3
   cis-Aconitate + Water <-> Isocitrate  (cytosol)
   Genes: T_RS00825 or (T_RS08275 and T_RS08275)
   MetaNetX MNXR30609

3. isocitrate dehydrogenase NAD irreversible (ICDHxi)
   Isocitrate + Nicotinamide adenine dinucleotide -> 2-Oxoglutarate + Carbon dioxide + Nicotinamide adenine dinucleotide - reduced  (cytosol)

4. 2-oxoglutarate dehydrogenase (r0163c), EC 1.2.4.2
   2-Oxoglutarate + proton + Thiamine diphosphate -> 3-Carboxy-1-hydroxypropyl-ThPP + Carbon dioxide  (cytosol)
   Genes: 209261.6.2343_12.peg or 209261.6.2344_11.peg
   MetaNetX MNXR70375

5. 3-Carboxy-1-hydroxypropyl-ThPP:lipoamide (3CARLPDH), EC 1.2.4.2
   3-Carboxy-1-hydroxypropyl-ThPP + lipoamide <-> S-Succinyldihydrolipoamide + Thiamine diphosphate  (cytosol)
   Genes: 209261.6.2343_12.peg or 209261.6.2344_11.peg
   MetaNetX MNXR79613

6. Isocitrate Dehydrogenase (NADP) (ICDHy), EC 1.1.1.42
   Isocitrate + Nicotinamide adenine dinucleotide phosphate -> 2-Oxoglutarate + Carbon dioxide + Nicotinamide adenine dinucleotide phosphate - reduced  (cytosol)
   Genes: 209261.6.1845_7.peg

7. Isocitrate lyase (ICL), EC 4.1.3.1
   Isocitrate -> glyoxylate + Succinate  (cytosol)
   Genes: 209261.6.4451_41.peg
   MetaNetX MNXR31733

8. succinate dehydrogenase (SUCD1i)
   Flavin adenine dinucleotide oxidized + Succinate -> Flavin adenine dinucleotide reduced + Fumarate  (cytosol)

9. fumarate reductase (FRD2), EC 1.3.99.1
   Fumarate + Menaquinol 8 -> Menaquinone 8 + Succinate  (cytosol)
   Genes: 209261.6.4749_26.peg or 209261.6.4750_24.peg or 209261.6.4752_22.peg
   MetaNetX MNXR26704

10. succinate dehydrogenase (irreversible) (menaquinone8) (SUCDimq)
   Menaquinone 8 + Succinate -> Fumarate + Menaquinol 8  (cytosol)
   Genes: 209261.6.2347_33.peg or 209261.6.2348_29.peg

11. fumarate reductase (FRD3), EC 1.3.99.1
   2-Demethylmenaquinol 8 + Fumarate -> 2-Demethylmenaquinone 8 + Succinate  (cytosol)
   Genes: 209261.6.4749_26.peg or 209261.6.4750_24.peg or 209261.6.4752_22.peg
   MetaNetX MNXR69006

12. succinate dehydrogenase (irreversible) (SUCDi), EC 1.3.5.2
   Ubiquinone-8 + Succinate -> Fumarate + Ubiquinol-8  (cytosol)
   Genes: 209261.6.2347_33.peg or 209261.6.2348_29.peg
   MetaNetX MNXR69008

13. fumarate reductase (FRD7), EC 1.3.99.1
   Fumarate + Ubiquinol-8 -> Ubiquinone-8 + Succinate  (cytosol)

14. succinyl-CoA synthetase (ADP-forming) (SUCOAS), EC 6.2.1.5
   ATP + Coenzyme A + Succinate <-> ADP + hydrogenphosphate + Succinyl-CoA  (cytosol)
   Genes: 209261.6.2341_20.peg or 209261.6.2342_21.peg
   MetaNetX MNXR4958

15. succinyl-CoA:enzyme N6-(dihydrolipoyl)lysine S-succinyltransferase, irreversible (r0556ci)
   dihydrolipoamide + Succinyl-CoA -> S-Succinyldihydrolipoamide + Coenzyme A  (cytosol)
   Genes: 209261.6.2343_12.peg or 209261.6.2344_11.peg

16. Fumarase (FUM), EC 4.2.1.2
   Fumarate + Water <-> L-malate  (cytosol)
   Genes: 209261.6.1463_34.peg or 209261.6.1464_36.peg or 209261.6.4551_35.peg or 209261.6.4733_36.peg
   Rhea 12463; KEGG R01082; MetaNetX MNXR99705

17. Malate Dehydrogenase (MDH), EC 1.1.1.299, 1.1.1.37
   L-malate + Nicotinamide adenine dinucleotide <-> proton + Nicotinamide adenine dinucleotide - reduced + Oxaloacetate  (cytosol)
   Genes: 209261.6.3558_38.peg
   Rhea 21435; KEGG R00342; MetaNetX MNXR101439

18. ITP oxaloacetate carboxy lyase adding ITP phosphoenolpyruvate forming, irreversible (OAACLi)
   ITP(3-) + Oxaloacetate -> Carbon dioxide + IDP(3-) + Phosphoenolpyruvate  (cytosol)
   Genes: T_RS19270 or WP_000987259.1

19. Oxaloacetate synthase, reversible (OAASr), EC 2.3.3.1, 2.3.3.3, 4.1.3.7
   Citrate + Coenzyme A + proton <-> Acetyl-CoA + Water + Oxaloacetate  (cytosol)
   Genes: 209261.6.2350.peg
   MetaNetX MNXR1298

20. phosphoenolpyruvate carboxykinase (PPCK), EC 4.1.1.49
   ATP + Oxaloacetate -> ADP + Carbon dioxide + Phosphoenolpyruvate  (cytosol)
   Genes: T_RS20370

21. malic enzyme (NAD) (ME1), EC 1.1.1.38
   L-malate + Nicotinamide adenine dinucleotide -> Carbon dioxide + Nicotinamide adenine dinucleotide - reduced + Pyruvate  (cytosol)
   Genes: T_RS07545 or WP_000450511.1
   MetaNetX MNXR3470

22. Citrate Lyase (CITL), EC 4.1.3.6
   Citrate -> Acetate + Oxaloacetate  (cytosol)
   Genes: (T_RS11440 or T_RS00305) or (T_RS00310 or T_RS11445) or (T_RS11435 or T_RS00300)
   Rhea 10763; KEGG R00362; MetaNetX MNXR96731

23. succinate dehyrdogenase (SUCD4), EC 1.3.99.1
   Flavin adenine dinucleotide reduced + Ubiquinone-8 <-> Flavin adenine dinucleotide oxidized + Ubiquinol-8  (cytosol)
   Genes: ((T_RS22370 or WP_000775523.1 or T_RS10910) and (T_RS22365 or T_RS10905)) or T_RS10920 or T_RS10915
   MetaNetX MNXR84240